AGORA2 Streptococcus pneumoniae SPN033038, a genome-scale metabolic model of Streptococcus pneumoniae SPN033038: subsystems with one or two reactions

Benzoate degradation
1. 4-oxalocrotonate tautomerase, EC 5.3.2.6
   2-Hydroxymuconate ⇌ 4-Oxalocrotonate  (cytosol)
   Genes: SPN033038_RS00020

Butanoate metabolism
1. acetolactate decarboxylase, EC 4.1.1.5
   (S)-2-Acetolactate + H+ → (R)-Acetoin + CO2  (cytosol)
   Genes: SPN033038_RS01695
2. acetoin dehydrogenase complex, EC 2.3.1.190
   (R)-Acetoin + CoA + NAD+ ⇌ Acetaldehyde + Acetyl-CoA + H+ + NADH  (cytosol)
   Genes: SPN033038_RS00685 and SPN033038_RS00695 and SPN033038_RS00680 and SPN033038_RS00690

Fatty acid oxidation
1. Acetyl Coenzyme A Acp Transacylase, EC 2.3.1.38
   acyl carrier protein + Acetyl-CoA ⇌ Acetyl-ACP + CoA  (cytosol)
   Genes: SPN033038_RS08410 and SPN033038_RS08385
2. Malonyl Coenzyme A-Acp Transacylase, EC 2.3.1.85
   acyl carrier protein + Malonyl-CoA ⇌ CoA + Malonyl-[acyl-carrier protein]  (cytosol)
   Genes: SPN033038_RS08400

Ascorbate and aldarate metabolism
1. L-ascorbate 6-phosphate lactonase, EC 3.1.1.-
   L-ascorbate-6-phosphate + H2O → 3-keto-L-gulonate-6-phosphate + H+  (cytosol)
   Genes: SPN033038_RS06245

Biotin metabolism
1. biotin-carboxyl-carrier-protein:carbon-dioxide ligase (ADP-forming)
   Holocarboxylase (biotin covalent bound to Lys residue of apoC) + ATP + Bicarbonate → ADP + Carboxybiotin-carboxyl-carrier protein + H+ + phosphate  (cytosol)
   Genes: unknown gene and SPN033038_RS08415 and SPN033038_RS04305 and SPN033038_RS08425

Citric acid cycle
1. fumarate reductase, EC 1.3.99.1
   2-Demethylmenaquinol 8 + Fumarate → 2-Demethylmenaquinone 8 + Succinate  (cytosol)
2. fumarate reductase, EC 1.3.99.1
   Fumarate + Ubiquinol-8 → Ubiquinone-8 + Succinate  (cytosol)

Nucleotide sugar metabolism
1. Glucose-1-Phosphate Thymidylyltransferase, EC 2.7.7.24
   dTTP + D-Glucose 1-phosphate + H+ → dTDP-glucose(2-) + Diphosphate  (cytosol)
   Genes: SPN033038_RS08140
2. DTDPglucose 4, 6-Dehydratase, EC 4.2.1.46
   dTDP-glucose(2-) → dTDP-4-dehydro-6-deoxy-alpha-D-glucose(2-) + H2O  (cytosol)
   Genes: SPN033038_RS08115 or SPN033038_RS08150

Lipopolysaccharide biosynthesis
1. Glucosyltransferase IV, reversible, EC 2.4.1.-
   phosphate + Sucrose ⇌ D-Fructose + D-Glucose 1-phosphate  (cytosol)
   Genes: SPN033038_RS04270

tRNA Charging
1. glutamyl-tRNA reductase, EC 1.2.1.70
   L-Glutamyl-tRNA(Glu) + H+ + NADPH → L-Glutamate 1-semialdehyde + NADP+ + tRNA (Glu)  (cytosol)
2. Glutamyl-tRNA synthetase, EC 6.1.1.17
   ATP + L-glutamate + tRNA (Glu) → AMP + L-Glutamyl-tRNA(Glu) + Diphosphate  (cytosol)
   Genes: SPN033038_RS05970

Miscellaneous
1. Carboxylic Acid Dissociation, EC 4.2.1.1
   CO2 + H2O ⇌ H+ + Bicarbonate  (cytosol)
   Genes: SPN033038_RS06460

Biosynthesis of siderophore group nonribosomal peptides
1. isochorismatase, EC 3.3.2.1
   H2O + Isochorismate → 2,3-Dihydro-2,3-dihydroxybenzoate + Pyruvate  (cytosol)
   Genes: SPN033038_RS03455

Glyoxylate and dicarboxylate metabolism
1. Phosphoglycolate Phosphatase, EC 3.1.3.18
   2-phosphonatoglycolate(3-) + H2O → glycolate + phosphate  (cytosol)
   Genes: SPN033038_RS06815

Oxidative phosphorylation
1. Inorganic Diphosphatase, EC 3.6.1.1
   H2O + Diphosphate → H+ + 2 phosphate  (cytosol)
   Genes: SPN033038_RS02400

Lipoate metabolism
1. RE1944, EC 2.3.1.65
   ATP + Lipoate ⇌ lipoyl-AMP(1-) + Diphosphate  (cytosol)
   Genes: SPN033038_RS00675

ROS detoxification
1. Superoxide Dismutase, EC 1.15.1.1
   2 H+ + 2 superoxide → Hydrogen peroxide + O2  (cytosol)
   Genes: SPN033038_RS10020
2. hydrogen peroxide reductase (thioredoxin), EC 1.11.1.7
   Hydrogen peroxide + Reduced thioredoxin → 2 H2O + Oxidized thioredoxin  (cytosol)
   Genes: SPN033038_RS03625

Others
1. Peptide-methionine thioredoxin-disulfide S-oxidoreductase
   H2O + Peptide-L-methionine + Oxidized thioredoxin ⇌ Peptide-L-methionine (R)-S-oxide + Reduced thioredoxin  (cytosol)
   Genes: SPN033038_RS01525 or SPN033038_RS09540

Sulfur metabolism
1. Thioredoxin reductase (EC 1.8.1.9)
   H+ + NADPH + Oxidized thioredoxin ⇌ NADP+ + Reduced thioredoxin  (cytosol)
   Genes: SPN033038_RS02015 or SPN033038_RS02560

Methane metabolism
1. D-Xylulose-5-phosphate:formaldehyde glycolaldehydetransferase
   formaldehyde + D-xylulose 5-phosphate(2-) ⇌ glycerone + Glyceraldehyde 3-phosphate  (cytosol)

Unassigned
1. ATP:(R)-Glycerate 3-Phosphotransferase Ec:2.7.1.31
   ATP + D-glycerate → 3-Phospho-D-glycerate + ADP + H+  (cytosol)
   Genes: SPN033038_RS00575 or SPN033038_RS00535 or SPN033038_RS09060 or SPN033038_RS03515